Cardiolipin Biosynthesis CL(a-15:0/i-16:0/20:0/i-21:0) (SMP0441210)

Organism: Homo sapiens
Category: Metabolite Pathway / Metabolic

Summary
Cardiolipin (CL) is an important component of the inner mitochondrial membrane where it constitutes about 20% of the total lipid composition. It is essential for the optimal function of numerous enzymes that are involved in mitochondrial energy metabolism (Wikipedia). Cardiolipin biosynthesis occurs mainly in the mitochondria, but there also exists an alternative synthesis route for CDP-diacylglycerol that takes place in the endoplasmic reticulum. This second route may supplement this pathway. All membrane-localized enzymes are coloured dark green in the image. First, dihydroxyacetone phosphate (or glycerone phosphate) from glycolysis is used by the cytosolic enzyme glycerol-3-phosphate dehydrogenase [NAD(+)] to synthesize sn-glycerol 3-phosphate. Second, the mitochondrial outer membrane enzyme glycerol-3-phosphate acyltransferase esterifies an acyl-group to the sn-1 position of sn-glycerol 3-phosphate to form 1-acyl-sn-glycerol 3-phosphate (lysophosphatidic acid or LPA). Third, the enzyme 1-acyl-sn-glycerol-3-phosphate acyltransferase converts LPA into phosphatidic acid (PA or 1,2-diacyl-sn-glycerol 3-phosphate) by esterifying an acyl-group to the sn-2 position of the glycerol backbone. PA is then transferred to the inner mitochondrial membrane to continue cardiolipin synthesis. Fourth, magnesium-dependent phosphatidate cytidylyltransferase catalyzes the conversion of PA into CDP-diacylglycerol. Fifth, CDP-diacylglycerol--glycerol-3-phosphate 3-phosphatidyltransferase synthesizes phosphatidylglycerophosphate (PGP). Sixth, phosphatidylglycerophosphatase and protein-tyrosine phosphatase dephosphorylates PGP to form phosphatidylglycerol (PG). Last, cardiolipin synthase catalyzes the synthesis of cardiolipin by transferring a phosphatidyl group from a second CDP-diacylglycerol to PG. It requires a divalent metal cation cofactor.

References
PMID 16678169, PMID 21173190, PMID 22409430, PMID 16460752, PMID 24549054, PMID 7772607, PMID 14702039, PMID 17974005